Glycine, serine, alanine, and threonine metabolism in Salmonella enterica subsp enterica serovar Agona str 30 H 04
Subsystem of AGORA2 Salmonella enterica subsp enterica serovar Agona str 30 H 04, a genome-scale metabolic model of Salmonella enterica subsp enterica serovar Agona str 30 H 04, version 2.01. It holds 20 reactions and 35 genes.

1. aspartate kinase, irreversible
   L-aspartate + ATP -> 4-Phospho-L-aspartate + ADP  (cytosol)
   Genes: 1265661.3.2482.peg or 1265661.3.3221.peg or 1265661.3.4030.peg

2. aspartate-semialdehyde dehydrogenase, EC 1.2.1.11
   L-Aspartate 4-semialdehyde + NADP+ + phosphate <-> 4-Phospho-L-aspartate + H+ + NADPH  (cytosol)
   Genes: 1265661.3.1960_2.peg

3. Choline sulfate sulfohydrolase, EC 3.1.6.6
   Choline sulfate + H2O -> Choline + H+ + sulfate  (cytosol)
   Genes: SA30_RS06190

4. choline dehydrogenase, EC 1.1.1.-, 1.1.1.1
   Choline + NAD+ -> betaine aldehyde + H+ + NADH  (cytosol)
   Genes: SA30_RS14900 or SA30_RS22085 or SA30_RS13950 or WP_000864936.1 or WP_000152567.1

5. homoserine dehydrogenase (NADH), EC 1.1.1.3
   L-homoserine + NAD+ <-> L-Aspartate 4-semialdehyde + H+ + NADH  (cytosol)
   Genes: 1265661.3.2482_1.peg or 1265661.3.4030_1.peg

6. homoserine dehydrogenase (NADPH), EC 1.1.1.3
   L-homoserine + NADP+ <-> L-Aspartate 4-semialdehyde + H+ + NADPH  (cytosol)
   Genes: 1265661.3.2482.peg or 1265661.3.4030.peg

7. homoserine kinase, EC 2.7.1.39
   ATP + L-homoserine -> ADP + H+ + O-phosphonato-L-homoserine(2-)  (cytosol)
   Genes: 1265661.3.2481_6.peg

8. Threonine Synthase, EC 4.2.3.1
   H2O + O-phosphonato-L-homoserine(2-) -> phosphate + L-threonine  (cytosol)
   Genes: 1265661.3.2480.peg

9. Threonine aldolase
   L-threonine -> Acetaldehyde + Glycine  (cytosol)
   Genes: 1265661.3.1582.peg

10. glycine-cleavage complex, EC 1.4.4.2
   Glycine + H+ + Lipoylprotein -> S-Aminomethyldihydrolipoylprotein + CO2  (cytosol)
   Genes: SA30_RS00780

11. glycine cleavage complex, EC 2.1.2.10
   S-Aminomethyldihydrolipoylprotein + 5,6,7,8-Tetrahydrofolate -> Dihydrolipolprotein + 5,10-Methylenetetrahydrofolate + Ammonium  (cytosol)
   Genes: (SA30_RS00775 and SA30_RS00770) or (SA30_RS11100 or WP_001028589.1)

12. glycine-cleavage complex, EC 1.8.1.4
   Dihydrolipolprotein + NAD+ -> H+ + Lipoylprotein + NADH  (cytosol)
   Genes: (SA30_RS00780 and SA30_RS00775) or (SA30_RS00775 and unknown genes or WP_000972961.1

13. Glycine Hydroxymethyltransferase, Reversible, EC 2.1.2.1
   L-serine + 5,6,7,8-Tetrahydrofolate <-> Glycine + H2O + 5,10-Methylenetetrahydrofolate  (cytosol)
   Genes: 1265661.3.2340.peg

14. glycine C-acetyltransferase irreversible
   Acetyl-CoA + Glycine -> L-2-amino-3-oxobutanoic acid + CoA  (cytosol)
   Genes: 1265661.3.1774_4.peg

15. L-threonine dehydrogenase, EC 1.1.1.103
   NAD+ + L-threonine -> L-2-amino-3-oxobutanoic acid + H+ + NADH  (cytosol)
   Genes: 1265661.3.1775.peg

16. L-Threonine Deaminase, EC 4.3.1.19
   L-threonine -> 2-Oxobutanoate + Ammonium  (cytosol)
   Genes: 1265661.3.2054_2.peg or 1265661.3.4145_3.peg

17. O-carbamoyl-L-serine ammonia-lyase (decarboxylating; pyruvate-forming)
   H2O + H+ + O-Carbamoyl-L-serine <-> CO2 + 2 Ammonium + Pyruvate  (cytosol)
   Genes: WP_001518989.1 or WP_000626384.1 or WP_000624277.1

18. Phosphoserine Transaminase, EC 2.6.1.52
   3-phosphonatooxypyruvate(3-) + L-glutamate -> 2-Oxoglutarate + O-Phospho-L-serine  (cytosol)
   Genes: 1265661.3.3909_2.peg

19. Phosphoserine Phosphatase (L-Serine), EC 3.1.3.3
   H2O + O-Phospho-L-serine -> phosphate + L-serine  (cytosol)
   Genes: 1265661.3.2504_4.peg or 1265661.3.2505_4.peg or 1265661.3.554_4.peg

20. d_Serine deaminase, EC 4.3.1.18
   D-serine -> Ammonium + Pyruvate  (cytosol)
   Genes: WP_000427987.1 or SA30_RS08115